One subsystem of Path2Models BMID000000140776, a genome-scale metabolic model of Lactobacillus acidophilus (strain 30SC): 35 reactions and 65 genes.
The model assigns no subsystems; reactions are grouped by the KEGG pathway of their KEGG reaction, so a group may be only a fragment of its pathway. Arrows are two-way because the pipeline did not curate directions.

- D-fructofuranose 1,6-bisphosphate(4-) <=> D-glyceraldehyde 3-phosphate + glycerone phosphate in the intracellular. D-fructose-1,6-bisphosphate D-glyceraldehyde-3-phosphate-lyase (glycerone-phosphate-forming) (EC 4.1.2.13), encoded by LAC30SC_08645 or MetaCyc_GHOY_1699_MONOMER.
- H(+) + NADH(2-) + 3-phosphonato-D-glyceroyl phosphate(4-) <=> D-glyceraldehyde 3-phosphate + NAD(+) + phosphate in the intracellular. D-glyceraldehyde-3-phosphate:NAD+ oxidoreductase (phosphorylating) (EC 1.2.1.12, 1.2.1.13, 1.2.1.59), encoded by LAC30SC_03490 or MetaCyc_GHOY_738_MONOMER.
- glycerone phosphate <=> D-glyceraldehyde 3-phosphate in the intracellular. D-glyceraldehyde-3-phosphate aldose-ketose-isomerase (EC 5.3.1.1), encoded by LAC30SC_03500 or MetaCyc_GHOY_740_MONOMER.
- H(+) + 3-phosphonato-D-glyceroyl phosphate(4-) + NADPH <=> NADP(+) + D-glyceraldehyde 3-phosphate + phosphate in the intracellular. D-glyceraldehyde-3-phosphate:NADP+ oxidoreductase (phosphorylating) (EC 1.2.1.13, 1.2.1.59), encoded by LAC30SC_03490 or MetaCyc_GHOY_738_MONOMER.
- H2O + NADP(+) + D-glyceraldehyde 3-phosphate <=> 2 H(+) + 3-phospho-D-glycerate + NADPH in the intracellular. D-glyceraldehyde 3-phosphate:NADP+ oxidoreductase (EC 1.2.1.9), encoded by MetaCyc_GHOY_738_MONOMER.
- 3-phospho-D-glycerate <=> 2-phospho-D-glycerate in the intracellular. 2-Phospho-D-glycerate 2,3-phosphomutase (EC 5.4.2.1, 5.4.2.4), encoded by LAC30SC_00230 or LAC30SC_00880 or LAC30SC_01670 or LAC30SC_01685 or LAC30SC_02560 or LAC30SC_04120 or LAC30SC_05670 or LAC30SC_05750 or LAC30SC_09085 or LAC30SC_10025 or MetaCyc_GHOY_47_MONOMER or MetaCyc_GHOY_346_MONOMER or MetaCyc_GHOY_349_MONOMER or MetaCyc_GHOY_546_MONOMER or MetaCyc_GHOY_547_MONOMER or MetaCyc_GHOY_858_MONOMER or MetaCyc_GHOY_1148_MONOMER or MetaCyc_GHOY_1164_MONOMER or MetaCyc_GHOY_1795_MONOMER or MetaCyc_GHOY_1983_MONOMER or MetaCyc_GHOY_183_MONOMER.
- H2O + phosphoenolpyruvate <=> 2-phospho-D-glycerate in the intracellular. 2-phospho-D-glycerate hydro-lyase (phosphoenolpyruvate-forming) (EC 4.2.1.11), encoded by LAC30SC_02650 or LAC30SC_04490 or MetaCyc_GHOY_563_MONOMER or MetaCyc_GHOY_925_MONOMER.
- 3-phosphonato-D-glyceroyl phosphate(4-) + ADP <=> 3-phospho-D-glycerate + ATP in the intracellular. ATP:3-phospho-D-glycerate 1-phosphotransferase (EC 2.7.2.3), encoded by LAC30SC_03495 or MetaCyc_GHOY_739_MONOMER.
- H(+) + NADPH + acetaldehyde <=> ethanol + NADP(+) in the intracellular. Ethanol:NADP+ oxidoreductase (EC 1.1.1.1, 1.1.1.184, 1.1.1.191, 1.1.1.2, 1.1.1.21, 1.1.1.215, 1.1.1.263, 1.1.1.265, 1.1.1.283, 1.1.1.71, 1.1.1.72, 1.1.1.79, 1.1.1.91), encoded by LAC30SC_02385.
- H(+) + NADH(2-) + acetaldehyde <=> ethanol + NAD(+) in the intracellular. ethanol:NAD+ oxidoreductase (EC 1.1.1.1, 1.1.1.6, 1.1.1.71, 1.1.1.78), encoded by LAC30SC_02385.
- 2 H(+) + 2 ferrocytochrome c + acetaldehyde <=> 2 ferricytochrome c + ethanol in the intracellular. ethanol:cytochrome c oxidoreductase (EC 1.1.2.8), encoded by LAC30SC_02385.
- 2 H(+) + 2 a reduced cytochrome cL + acetaldehyde <=> ethanol + 2 Cytochrome cL in the intracellular. ethanol:cytochrome c oxidoreductase (EC 1.1.2.7), encoded by LAC30SC_02385.
- H(+) + NADH(2-) + pyruvate <=> (S)-lactate + NAD(+) in the intracellular. (S)-Lactate:NAD+ oxidoreductase (EC 1.1.1.27), encoded by LAC30SC_01270 or LAC30SC_04560 or LAC30SC_08225 or MetaCyc_GHOY_263_MONOMER or MetaCyc_GHOY_940_MONOMER.
- H2O + acetaldehyde + NAD(+) <=> 2 H(+) + NADH(2-) + acetate in the intracellular. Acetaldehyde:NAD+ oxidoreductase (EC 1.17.1.4, 1.2.1.18, 1.2.1.19, 1.2.1.21, 1.2.1.22, 1.2.1.24, 1.2.1.28, 1.2.1.3, 1.2.1.31, 1.2.1.32, 1.2.1.36, 1.2.1.39, 1.2.1.41, 1.2.1.46, 1.2.1.47, 1.2.1.48, 1.2.1.5, 1.2.1.69, 1.2.1.8, 1.5.1.12), encoded by MetaCyc_GHOY_1749_MONOMER.
- H(+) + D-fructofuranose 1,6-bisphosphate(4-) + ADP <=> ATP + beta-D-fructofuranose 6-phosphate(2-) in the intracellular. ATP:D-fructose-6-phosphate 1-phosphotransferase (EC 2.7.1.11), encoded by LAC30SC_04805 or MetaCyc_GHOY_982_MONOMER.
- beta-D-fructofuranose 6-phosphate(2-) <=> alpha-D-glucose 6-phosphate(2-) in the intracellular. alpha-D-Glucose 6-phosphate ketol-isomerase (EC 5.3.1.9), encoded by LAC30SC_03765 or MetaCyc_GHOY_790_MONOMER.
- 2 H(+) + alpha-D-glucose 6-phosphate(2-) + Protein histidine <=> D-glucopyranose + Protein N(pi)-phospho-L-histidine in the intracellular. Protein-N(pai)-phosphohistidine:sugar N(pai)-phosphotransferase (EC 2.7.1.69), encoded by LAC30SC_03060.
- 2 H(+) + arbutin 6-phosphate + Protein histidine <=> hydroquinone O-beta-D-glucopyranoside + Protein N(pi)-phospho-L-histidine in the intracellular. Protein-N(pai)-phosphohistidine:sugar N(pai)-phosphotransferase (EC 2.7.1.69), encoded by LAC30SC_03045 or LAC30SC_03060.
- 2 H(+) + salicin-6-phosphate + Protein histidine <=> salicin + Protein N(pi)-phospho-L-histidine in the intracellular. Protein-N(pai)-phosphohistidine:sugar N(pai)-phosphotransferase (EC 2.7.1.69), encoded by LAC30SC_03060.
- alpha-D-glucose 6-phosphate(2-) <=> alpha-D-glucose 1-phosphate(2-) in the intracellular. alpha-D-Glucose 1-phosphate 1,6-phosphomutase (EC 5.4.2.10, 5.4.2.2, 5.4.2.5, 5.4.2.6, 5.4.2.8), encoded by LAC30SC_03430 or MetaCyc_GHOY_725_MONOMER.
- alpha-D-glucose 6-phosphate(2-) <=> beta-D-glucose 6-phosphate(2-) in the intracellular. alpha-D-Glucose 6-phosphate ketol-isomerase (EC 5.1.3.15, 5.3.1.9), encoded by LAC30SC_03765.
- beta-D-fructofuranose 6-phosphate(2-) <=> beta-D-glucose 6-phosphate(2-) in the intracellular. D-glucose-6-phosphate aldose-ketose-isomerase (EC 5.3.1.9), encoded by LAC30SC_03765 or MetaCyc_GHOY_790_MONOMER.
- H2O + arbutin 6-phosphate <=> hydroquinone + beta-D-glucose 6-phosphate(2-) in the intracellular. Arbutin 6-phosphate glucohydrolase (EC 3.2.1.86), encoded by LAC30SC_01080 or LAC30SC_03650 or LAC30SC_04380 or LAC30SC_04440 or LAC30SC_04460 or MetaCyc_GHOY_767_MONOMER or MetaCyc_GHOY_905_MONOMER or MetaCyc_GHOY_915_MONOMER or MetaCyc_GHOY_919_MONOMER.
- H2O + salicin-6-phosphate <=> salicyl alcohol + beta-D-glucose 6-phosphate(2-) in the intracellular. Salicin 6-phosphate glucohydrolase (EC 3.2.1.86), encoded by LAC30SC_01080 or LAC30SC_03650 or LAC30SC_04380 or LAC30SC_04440 or LAC30SC_04460 or MetaCyc_GHOY_767_MONOMER or MetaCyc_GHOY_905_MONOMER or MetaCyc_GHOY_915_MONOMER or MetaCyc_GHOY_919_MONOMER.
- H(+) + beta-D-glucose 6-phosphate(2-) + ADP <=> beta-D-glucose + ATP in the intracellular. ATP:beta-D-glucose 6-phosphotransferase (EC 2.7.1.1, 2.7.1.2), encoded by MetaCyc_GHOY_920_MONOMER.
- beta-D-glucose <=> alpha-D-glucose in the intracellular. D-glucose 1-epimerase (EC 5.1.3.3), encoded by LAC30SC_08055.
- H2O + D-fructofuranose 1,6-bisphosphate(4-) <=> beta-D-fructofuranose 6-phosphate(2-) + phosphate in the intracellular. D-Fructose-1,6-bisphosphate 1-phosphohydrolase (EC 3.1.3.11), encoded by LAC30SC_04805 or MetaCyc_GHOY_744_MONOMER.
- H(+) + AMP + D-fructofuranose 1,6-bisphosphate(4-) <=> ADP + beta-D-fructofuranose 6-phosphate(2-) in the intracellular. ADP:D-fructose-6-phosphate 1-phosphotransferase (EC 2.7.1.146), encoded by LAC30SC_04805.
- H(+) + 2,3-bisphosphonato-D-glycerate(5-) <=> 3-phosphonato-D-glyceroyl phosphate(4-) in the intracellular. 3-phospho-D-glycerate 1,2-phosphomutase (EC 5.4.2.1, 5.4.2.4), encoded by MetaCyc_GHOY_349_MONOMER.
- pyruvate + ATP <=> H(+) + ADP + phosphoenolpyruvate in the intracellular. ATP:pyruvate 2-O-phosphotransferase (EC 2.7.1.40), encoded by LAC30SC_04810 or MetaCyc_GHOY_983_MONOMER.
- CO(2) + ADP + phosphoenolpyruvate <=> ATP + oxaloacetate in the intracellular. ATP:oxaloacetate carboxy-lyase (transphosphorylating;phosphoenolpyruvate-forming) (EC 4.1.1.49), encoded by LAC30SC_02435 or LAC30SC_05825 or MetaCyc_GHOY_524_MONOMER.
- H(+) + oxaloacetate + GTP <=> CO(2) + GDP(2-) + phosphoenolpyruvate in the intracellular. GTP:oxaloacetate carboxy-lyase (adding GTP;phosphoenolpyruvate-forming) (EC 4.1.1.32), encoded by LAC30SC_02435 or LAC30SC_05825 or MetaCyc_GHOY_524_MONOMER.
- H(+) + CO(2) + phosphoenolpyruvate + IDP <=> ITP(3-) + oxaloacetate in the intracellular. ITP:oxaloacetate carboxy-lyase (adding ITP; phosphoenolpyruvate-forming) (EC 4.1.1.32, 4.1.1.49), encoded by LAC30SC_02435 or LAC30SC_05825.
- H(+) + CO(2) + reduced ferredoxin + acetyl-CoA(4-) <=> CoA + oxidized ferredoxin + pyruvate in the intracellular. pyruvate:ferredoxin 2-oxidoreductase (CoA-acetylating) (EC 1.2.7.-, 1.2.7.1), no gene assigned.
- H(+) + H(+) + pyruvate + Thiamine diphosphate <=> CO(2) + 2-Hydroxyethyl-ThPP in the intracellular. pyruvate:thiamin diphosphate acetaldehydetransferase (decarboxylating) (EC 1.2.4.1, 2.2.1.6, 4.1.1.1), no gene assigned.

Genes: LAC30SC_08645, MetaCyc_GHOY_1699_MONOMER, LAC30SC_02385, LAC30SC_01270, LAC30SC_04560, LAC30SC_08225, MetaCyc_GHOY_263_MONOMER, MetaCyc_GHOY_940_MONOMER, LAC30SC_04810, MetaCyc_GHOY_983_MONOMER, LAC30SC_02650, LAC30SC_04490, MetaCyc_GHOY_563_MONOMER, MetaCyc_GHOY_925_MONOMER, LAC30SC_00230, LAC30SC_00880, LAC30SC_01670, LAC30SC_01685, LAC30SC_02560, LAC30SC_04120, LAC30SC_05670, LAC30SC_05750, LAC30SC_09085, LAC30SC_10025, MetaCyc_GHOY_47_MONOMER, MetaCyc_GHOY_346_MONOMER, MetaCyc_GHOY_349_MONOMER, MetaCyc_GHOY_546_MONOMER, MetaCyc_GHOY_547_MONOMER, MetaCyc_GHOY_858_MONOMER, MetaCyc_GHOY_1148_MONOMER, MetaCyc_GHOY_1164_MONOMER, MetaCyc_GHOY_1795_MONOMER, MetaCyc_GHOY_1983_MONOMER, MetaCyc_GHOY_183_MONOMER, LAC30SC_03490, MetaCyc_GHOY_738_MONOMER, LAC30SC_03500, MetaCyc_GHOY_740_MONOMER, LAC30SC_04805, MetaCyc_GHOY_982_MONOMER, LAC30SC_03060, LAC30SC_03765, MetaCyc_GHOY_790_MONOMER, LAC30SC_03430, MetaCyc_GHOY_725_MONOMER, LAC30SC_08055, LAC30SC_03495, MetaCyc_GHOY_739_MONOMER, LAC30SC_03045, LAC30SC_01080, LAC30SC_03650, LAC30SC_04380, LAC30SC_04440, LAC30SC_04460, MetaCyc_GHOY_767_MONOMER, MetaCyc_GHOY_905_MONOMER, MetaCyc_GHOY_915_MONOMER, MetaCyc_GHOY_919_MONOMER, LAC30SC_02435, LAC30SC_05825, MetaCyc_GHOY_524_MONOMER, MetaCyc_GHOY_744_MONOMER, MetaCyc_GHOY_920_MONOMER, MetaCyc_GHOY_1749_MONOMER

Subsystem: Glycolysis / Gluconeogenesis